Arginine and proline metabolism in Prevotella denticola
Subsystem of 28129.60 (emmamglass/PATHGENN), a genome-scale metabolic model of Prevotella denticola. It holds 11 reactions and 12 genes.
The model file names no subsystems; reactions are grouped by the subsystem or pathway that their identifiers have in BiGG, VMH, KEGG or MetaCyc, so a group may be only a fragment of its pathway.
Identifiers like sfo:Z042_23795 are KEGG genes, often of other species, which seem to stand in for this genome's matching genes.

- gamma-Glutamyl-GABA + H2O <=> GABA + L-Glutamate in the cytosol. 4-(Glutamylamino)butanoate amidohydrolase (EC 3.5.1.94), encoded by sfo:Z042_23795.
- (2S,4R)-2-amino-4-hydroxypentanedioate + 2-Oxoglutarate <=> (2R)-2-hydroxy-4-oxopentanedioate + L-Glutamate in the cytosol. L-erythro-4-Hydroxyglutamate:2-oxoglutarate aminotransferase (EC 2.6.1.1, 2.6.1.23), encoded by pdn:HMPREF9137_1979 or pdn:HMPREF9137_2312.
- L-Arginine + H+ <=> Agmatine + CO2 in the cytosol. ARGDC (EC 4.1.1.19), encoded by pdn:HMPREF9137_0612.
- H2O + Agmatine => NH3 + N-Carbamoylputrescine in the cytosol. AGMATINE-DEIMINASE-RXN (EC 3.5.3.12), encoded by bxy:BXY_05000.
- N-Carbamoylputrescine + H2O + 2 H+ => Putrescine + CO2 + NH3 in the cytosol. N-Carbamoylputrescine amidohydrolase (EC 3.5.1.53), encoded by pdn:HMPREF9137_1567.
- Acetyl-CoA + Putrescine => N-Acetylputrescine + CoA + H+ in the cytosol. Acetyl-Coa:Putrescine N-Acetyltransferase (EC 2.3.1.57), encoded by aoe:Clos_2796 or pdn:HMPREF9137_0965.
- (2S)-2-amino-5-[(3-aminopropyl)amino]pentanoate + H+ => Spermidine + CO2 in the cytosol. carboxyspermidine carboxy-lyase (spermidine-forming) (EC 4.1.1.-, 4.1.1.96), encoded by pdn:HMPREF9137_1228.
- (2S)-2-amino-4-[(3-aminopropyl)amino]butanoate + H+ => Bis(3-aminopropyl)amine + CO2 in the cytosol. carboxynorspermidine carboxy-lyase (norspermidine-forming) (EC 4.1.1.-, 4.1.1.96), encoded by pdn:HMPREF9137_1228.
- Creatinine + H2O + H+ <=> N-Methylhydantoin + NH3 in the cytosol. Creatinine iminohydrolase (EC 3.5.4.1, 3.5.4.21), encoded by loki:Lokiarch_40350.
- 4-Guanidinobutanamide + H2O => 4-Guanidinobutanoate + NH3 in the cytosol. 4-Guanidinobutanamide amidohydrolase (EC 3.5.1.4), encoded by lagg:B0E33_10030.
- gamma-L-Glutamylputrescine + H2O + O2 => gamma-glutamyl-gamma-butyraldehyde + NH3 + H2O2 in the cytosol. rxn05124 (EC 1.4.3.-, 1.4.3.M3), encoded by bmar:HF888_00605.

Genes: pdn:HMPREF9137_1567, aoe:Clos_2796, pdn:HMPREF9137_0965, sfo:Z042_23795, pdn:HMPREF9137_0612, pdn:HMPREF9137_1228, loki:Lokiarch_40350, pdn:HMPREF9137_1979, pdn:HMPREF9137_2312, bxy:BXY_05000, lagg:B0E33_10030, bmar:HF888_00605